Valine, leucine and isoleucine biosynthesis in an organism or community that the file does not name
Subsystem of Pseudomonas_SEED_model (gregmedlock/psy_recon), a genome-scale metabolic model of an organism or community that the file does not name. It holds 8 reactions and 6 genes.
The model file names no subsystems; reactions are grouped by the subsystem or pathway that their identifiers have in BiGG, VMH, KEGG or MetaCyc, so a group may be only a fragment of its pathway.

1. L-Valine:pyruvate aminotransferase (rxn00904_c0), EC 2.6.1.66
   Pyruvate + L-Valine ⇌ L-Alanine + 3-Methyl-2-oxobutanoate  (cytosol_0)
   Genes: AAO54504.1

2. acetyl CoA 3 methyl 2 oxobutanoate C acetyltransferase thioester hydrolysing carboxymethyl forming (rxn00902_c0), EC 2.3.3.13, 4.1.3.12
   H2O + Acetyl-CoA + 3-Methyl-2-oxobutanoate → CoA + H+ + 2-Isopropylmalate  (cytosol_0)
   Genes: AAO54965.1

3. 2-Isopropylmalate hydro-lyase (rxn02789_c0), EC 4.2.1.33
   2-Isopropylmalate ⇌ H2O + 2-Isopropylmaleate  (cytosol_0)
   Genes: AAO55691.1 or AAO55690.1 or (AAO55691.1 and AAO55690.1)

4. 3-Isopropylmalate hydro-lyase (rxn02811_c0), EC 4.2.1.33
   3-Isopropylmalate ⇌ H2O + 2-Isopropylmaleate  (cytosol_0)
   Genes: AAO55691.1 or AAO55690.1 or (AAO55691.1 and AAO55690.1)

5. 3-Isopropylmalate:NAD+ oxidoreductase (rxn03062_c0), EC 1.1.1.85
   NAD + 3-Isopropylmalate ⇌ NADH + H+ + 2-isopropyl-3-oxosuccinate  (cytosol_0)
   Genes: AAO55692.1 or AAO55692.1

6. 2-Oxo-4-methyl-3-carboxypentanoate decarboxylation (rxn01208_c0)
   H+ + 2-isopropyl-3-oxosuccinate → CO2 + 4MOP  (cytosol_0)
   Genes: AAO55692.1

7. 2 3 Dihydroxy 3 methylpentanoate hydro lyase (rxn03437_c0), EC 4.2.1.9
   2,3-Dihydroxy-3-methylvalerate → H2O + 3MOP  (cytosol_0)
   Genes: AAO58484.1

8. 2R 3S 3 methylmalate NAD plus oxidoreductase (rxn00735_c0), EC 1.1.1.85
   NADH + CO2 + 2-Oxobutyrate ⇌ NAD + D-erythro-3-Methylmalate  (cytosol_0)
   Genes: AAO55692.1